A KEGG organism pathway
Organism: Chelatococcus daeguensis (Prokaryotes > Bacteria > Alphaproteobacteria > Chelatococcus)
Genes are placed on KEGG's reference pathway by orthology. The organism may not use every step.

## Reaction sequence 1
(1) Nitrate => Nitrite. Nitrite + Acceptor + H2O <=> Nitrate + Reduced acceptor (R00798, EC 1.7.99.-). Catalysed by assimilatory nitrate reductase catalytic subunit: BOQ54_07235; nitrate reductase (cytochrome): BOQ54_17875; nitrate reductase (cytochrome), electron transfer subunit: BOQ54_17870.
* Alternative to step 1: Nitrate => Nitrite. 2 Ferrocytochrome + Nitrate <=> 2 Ferricytochrome + Nitrite + H2O (R03071, EC 1.9.6.1). Catalysed by nitrate reductase (cytochrome): BOQ54_17875.
(2) Nitrite => Nitric oxide. Nitric oxide + H2O + Ferricytochrome c <=> Nitrite + Ferrocytochrome c + H+ (R00783, EC 1.7.2.1). Catalysed by nitrite reductase (NO-forming): BOQ54_18005. Alternatively: Nitric oxide + H2O + Oxidized azurin <=> Nitrite + Reduced azurin + H+ (R00785, EC 1.7.2.1). Catalysed by nitrite reductase (NO-forming): BOQ54_18005.
(3) Nitric oxide => Nitrous oxide. 2 Nitric oxide + 2 Ferrocytochrome c + 2 H+ <=> Nitrous oxide + 2 Ferricytochrome c + H2O (R00294, EC 1.7.2.5). Catalysed by nitric oxide reductase subunit C: BOQ54_17910; nitric oxide reductase subunit B: BOQ54_17905.
(4) Nitrous oxide => Nitrogen. Nitrogen + 2 Ferricytochrome c + H2O <=> Nitrous oxide + 2 Ferrocytochrome c + 2 H+ (R02804, EC 1.7.2.4). Catalysed by nitrous-oxide reductase: BOQ54_17355.

## Further reactions
* Nitrite => Ammonia. Ammonia + 3 NAD+ + 2 H2O <=> Nitrite + 3 NADH + 3 H+ (R00787, EC 1.7.1.4). Catalysed by nitrite reductase [NAD(P)H] small subunit: BOQ54_07230; nitrite reductase [NAD(P)H] large subunit: BOQ54_07225.

Name of this pathway: Nitrogen cycle - Chelatococcus daeguensis
KEGG pathway cdq01310
Class: Pathway map

This map is essentially the same as map00910 Nitrogen metabolism, but an emphasis here is how chemical compounds are transformed as a biogeochemical cycle and how different microorganisms are involved in specific transformation processes represented by KEGG module M numbers. They include: nitrogen fixation of converting atmospheric nitrogen to ammonia by diazotrophs, such as Rhizobium and Klebsiella, nitrification or oxidation of ammonia to nitrite and nitrate by denitrifying bacteria, such as Nitrosospira, denitrification or reduction of nitrate ultimately to molecular nitrogen by denitrifying bacteria, such as Pseudomonas, dissimilatory nitrate reduction from nitrate to ammonia by many bacteria including Enterobacteria, and annamox or anaerobic ammonium oxidation for conversion of nitrite and ammonium ion directly to molecular nitrogen by certain Planctomycetota. In the nitrogen cycle, eukaryotes are involved only in the energy-consuming assimilatory nitrate reduction. More details of organism groups responsible for each transformation step can be viewed from Taxonomy mapping.

## Modules complete in this genome
* Denitrification, nitrate => nitrogen (M00529)
* Assimilatory nitrate reduction, nitrate => ammonia (M00531)
